Phyllobacterium_sp_MAG_01_testmultiplegenomes (TheMEMOLab/SalmonMicrobialGenomeAtlas_SMGA): Glycerolipid metabolism
Organism: an organism or community that the file does not name
4 reactions and 12 genes.
The model file names no subsystems; reactions are grouped by the subsystem or pathway that their identifiers have in BiGG, VMH, KEGG or MetaCyc, so a group may be only a fragment of its pathway.

reaction | equation | compartment | EC | gene rule | PMID
ATP glycerol 3 phosphotransferase | ATP + Glycerol => ADP + H+ + Glycerol 3-phosphate | cytosol | 2.7.1.30 | Phyllobacterium_sp._MAG_01__testmultiplegenomes.RAST.CDS.39 | -
ATP glycerone phosphotransferase | ATP + Dihydroxyacetone => ADP + H+ + Dihydroxyacetone phosphate | cytosol | 2.7.1.29 | Phyllobacterium_sp._MAG_01__testmultiplegenomes.RAST.CDS.975 or Phyllobacterium_sp._MAG_01__testmultiplegenomes.RAST.CDS.976 | -
Glycerol NAD plus oxidoreductase | NAD+ + Glycerol <=> H+ + NADH + D-Glyceraldehyde | cytosol | 1.1.1.-, 1.1.1.1, 1.1.1.21 | Phyllobacterium_sp._MAG_01__testmultiplegenomes.RAST.CDS.1783 or Phyllobacterium_sp._MAG_01__testmultiplegenomes.RAST.CDS.1311 | -
D Glyceraldehyde NAD plus oxidoreductase | H2O + NAD+ + D-Glyceraldehyde => 2 H+ + NADH + glyc_R | cytosol | 1.2.1.3 | Phyllobacterium_sp._MAG_01__testmultiplegenomes.RAST.CDS.1837 or Phyllobacterium_sp._MAG_01__testmultiplegenomes.RAST.CDS.3725 or Phyllobacterium_sp._MAG_01__testmultiplegenomes.RAST.CDS.1128 or Phyllobacterium_sp._MAG_01__testmultiplegenomes.RAST.CDS.1501 or Phyllobacterium_sp._MAG_01__testmultiplegenomes.RAST.CDS.1675 or Phyllobacterium_sp._MAG_01__testmultiplegenomes.RAST.CDS.3244 or Phyllobacterium_sp._MAG_01__testmultiplegenomes.RAST.CDS.1041 | -

Genes: Phyllobacterium_sp._MAG_01__testmultiplegenomes.RAST.CDS.39, Phyllobacterium_sp._MAG_01__testmultiplegenomes.RAST.CDS.975, Phyllobacterium_sp._MAG_01__testmultiplegenomes.RAST.CDS.976, Phyllobacterium_sp._MAG_01__testmultiplegenomes.RAST.CDS.1783, Phyllobacterium_sp._MAG_01__testmultiplegenomes.RAST.CDS.1311, Phyllobacterium_sp._MAG_01__testmultiplegenomes.RAST.CDS.1837, Phyllobacterium_sp._MAG_01__testmultiplegenomes.RAST.CDS.3725, Phyllobacterium_sp._MAG_01__testmultiplegenomes.RAST.CDS.1128, Phyllobacterium_sp._MAG_01__testmultiplegenomes.RAST.CDS.1501, Phyllobacterium_sp._MAG_01__testmultiplegenomes.RAST.CDS.1675, Phyllobacterium_sp._MAG_01__testmultiplegenomes.RAST.CDS.3244, Phyllobacterium_sp._MAG_01__testmultiplegenomes.RAST.CDS.1041